StdEciJO1366 (JBEI/edd): Glycolysis / Gluconeogenesis
Organism: an organism or community that the file does not name
22 reactions and 1 gene.
The model file names no subsystems; reactions are grouped by the subsystem or pathway that their identifiers have in BiGG, VMH, KEGG or MetaCyc, so a group may be only a fragment of its pathway.

1. Enolase (ENO), EC 4.2.1.11
   D-Glycerate 2-phosphate <-> H2O + Phosphoenolpyruvate  (cytosol)
   Genes: N.A.

2. Pyruvate kinase (PYK), EC 2.7.1.40
   ADP + H+ + Phosphoenolpyruvate -> ATP + Pyruvate  (cytosol)
   Genes: N.A.

3. Pyruvate dehydrogenase (PDH), EC 1.2.1, 1.2.1.51, 1.2.4.1
   Coenzyme A + Nicotinamide adenine dinucleotide + Pyruvate -> Acetyl-CoA + CO2 + Nicotinamide adenine dinucleotide - reduced  (cytosol)
   Genes: N.A.

4. Phosphoenolpyruvate synthase (PPS), EC 2.7.9.2
   ATP + H2O + Pyruvate -> AMP + 2 H+ + Phosphoenolpyruvate + Phosphate  (cytosol)
   Genes: N.A.

5. Glucose-1-phosphatase (G1PPpp), EC 3.1.3.10
   D-Glucose 1-phosphate + H2O -> D-Glucose + Phosphate  (periplasm)
   Genes: N.A.

6. Phosphoglycerate mutase (PGM), EC 5.4.2.1, 5.4.2.11, 5.4.2.12
   D-Glycerate 2-phosphate <-> 3-Phospho-D-glycerate  (cytosol)
   Genes: N.A.

7. Phosphoglycerate kinase (PGK), EC 2.7.2.3
   3-Phospho-D-glycerate + ATP <-> 3-Phospho-D-glyceroyl phosphate + ADP  (cytosol)
   Genes: N.A.

8. Glyceraldehyde-3-phosphate dehydrogenase (GAPD), EC 1.2.1.12, 1.2.1.59
   Glyceraldehyde 3-phosphate + Nicotinamide adenine dinucleotide + Phosphate <-> 3-Phospho-D-glyceroyl phosphate + H+ + Nicotinamide adenine dinucleotide - reduced  (cytosol)
   Genes: N.A.

9. Fructose 6-phosphate aldolase (F6PA), EC 4.1.2
   D-Fructose 6-phosphate <-> Dihydroxyacetone + Glyceraldehyde 3-phosphate  (cytosol)
   Genes: N.A.

10. Fructose-bisphosphate aldolase (FBA), EC 4.1.2.13
   D-Fructose 1,6-bisphosphate <-> Dihydroxyacetone phosphate + Glyceraldehyde 3-phosphate  (cytosol)
   Genes: N.A.

11. Triose-phosphate isomerase (TPI), EC 5.3.1.1
   Dihydroxyacetone phosphate <-> Glyceraldehyde 3-phosphate  (cytosol)
   Genes: N.A.

12. Fructose-bisphosphatase (FBP), EC 3.1.3.11
   D-Fructose 1,6-bisphosphate + H2O -> D-Fructose 6-phosphate + Phosphate  (cytosol)
   Genes: N.A.

13. Phosphofructokinase (PFK), EC 2.7.1.11
   ATP + D-Fructose 6-phosphate -> ADP + D-Fructose 1,6-bisphosphate + H+  (cytosol)
   Genes: N.A.

14. Glucose-6-phosphate isomerase (PGI), EC 5.3.1.9
   D-Glucose 6-phosphate <-> D-Fructose 6-phosphate  (cytosol)
   Genes: N.A.

15. Glucose-6-phosphate phosphatase (G6PP), EC 3.1.3.58, 3.1.3.9
   D-Glucose 6-phosphate + H2O -> D-Glucose + Phosphate  (cytosol)
   Genes: N.A.

16. Hexokinase (D-glucose:ATP) (HEX1), EC 2.7.1.1, 2.7.1.2
   ATP + D-Glucose -> ADP + D-Glucose 6-phosphate + H+  (cytosol)
   Genes: N.A.

17. 1,4-alpha-glucan branching enzyme (glycogen -> bglycogen) (GLBRAN2), EC 2.4.1.18
   glycogen -> branching glycogen  (cytosol)
   Genes: N.A.

18. Glycogen phosphorylase (GLCP2), EC 2.4.1.1
   branching glycogen + Phosphate -> D-Glucose 1-phosphate  (cytosol)
   Genes: N.A.

19. Glucose-1-phosphate adenylyltransferase (GLGC), EC 2.7.7.27
   ATP + D-Glucose 1-phosphate + H+ -> ADPglucose + Diphosphate  (cytosol)
   Genes: N.A.

20. Glycogen synthase (ADPGlc) (GLCS1), EC 2.4.1.21
   ADPglucose -> ADP + glycogen + H+  (cytosol)
   Genes: N.A.

21. Glycogen phosphorylase (GLCP)
   glycogen + Phosphate -> D-Glucose 1-phosphate  (cytosol)
   Genes: N.A.

22. Glycogen debranching enzyme (bglycogen -> glycogen) (GLDBRAN2), EC 2.4.1.18
   branching glycogen -> glycogen  (cytosol)
   Genes: N.A.